ecMouseGEM (ecModels, model): Fatty acid activation (cytosolic) (part 5 of 5)
Organism: an organism that the file does not name
1270 reactions and 16 genes.

1029. (No8) (MA-R00389No8)
   4.6296e-05 prot_Q5F2C3 + pmet_MA-R00389 → 10,13,16,19-docosatetraenoyl-CoA + AMP + PPi  (cytosol)
   Genes: Meikin

1030. (No9) (MA-R00389No9)
   4.6296e-05 prot_O35488 + pmet_MA-R00389 → 10,13,16,19-docosatetraenoyl-CoA + AMP + PPi  (cytosol)
   Genes: Slc27a2

1031. (arm) (arm_MA-R00393)
   12,15,18,21-tetracosatetraenoic acid + ATP + CoA → pmet_MA-R00393  (cytosol)
   Genes: Acsbg1 or Acsbg2 or Acsl1 or Acsl3 or Acsl4 or Acsl5 or Acsl6 or Meikin or Slc27a2

1032. (No1) (MA-R00393No1)
   4.6296e-05 prot_Q99PU5 + pmet_MA-R00393 → 12,15,18,21-tetracosatetraenoyl-CoA + AMP + PPi  (cytosol)
   Genes: Acsbg1

1033. (reversible) (arm) (arm_MA-R00393_REV)
   12,15,18,21-tetracosatetraenoyl-CoA + AMP + PPi → pmet_MA-R00393_REV  (cytosol)
   Genes: Acsbg1 or Acsbg2 or Acsl1 or Acsl3 or Acsl4 or Acsl5 or Acsl6 or Meikin or Slc27a2

1034. (reversible) (No1) (MA-R00393_REVNo1)
   4.6296e-05 prot_Q99PU5 + pmet_MA-R00393_REV → 12,15,18,21-tetracosatetraenoic acid + ATP + CoA  (cytosol)
   Genes: Acsbg1

1035. (reversible) (No2) (MA-R00393_REVNo2)
   4.6296e-05 prot_Q2XU92 + pmet_MA-R00393_REV → 12,15,18,21-tetracosatetraenoic acid + ATP + CoA  (cytosol)
   Genes: Acsbg2

1036. (reversible) (No3) (MA-R00393_REVNo3)
   4.6296e-05 prot_P41216 + pmet_MA-R00393_REV → 12,15,18,21-tetracosatetraenoic acid + ATP + CoA  (cytosol)
   Genes: Acsl1

1037. (reversible) (No4) (MA-R00393_REVNo4)
   4.6296e-05 prot_Q9CZW4 + pmet_MA-R00393_REV → 12,15,18,21-tetracosatetraenoic acid + ATP + CoA  (cytosol)
   Genes: Acsl3

1038. (reversible) (No5) (MA-R00393_REVNo5)
   4.6296e-05 prot_Q9QUJ7 + pmet_MA-R00393_REV → 12,15,18,21-tetracosatetraenoic acid + ATP + CoA  (cytosol)
   Genes: Acsl4

1039. (reversible) (No6) (MA-R00393_REVNo6)
   4.6296e-05 prot_Q8JZR0 + pmet_MA-R00393_REV → 12,15,18,21-tetracosatetraenoic acid + ATP + CoA  (cytosol)
   Genes: Acsl5

1040. (reversible) (No7) (MA-R00393_REVNo7)
   4.6296e-05 prot_Q91WC3 + pmet_MA-R00393_REV → 12,15,18,21-tetracosatetraenoic acid + ATP + CoA  (cytosol)
   Genes: Acsl6

1041. (reversible) (No8) (MA-R00393_REVNo8)
   4.6296e-05 prot_Q5F2C3 + pmet_MA-R00393_REV → 12,15,18,21-tetracosatetraenoic acid + ATP + CoA  (cytosol)
   Genes: Meikin

1042. (reversible) (No9) (MA-R00393_REVNo9)
   4.6296e-05 prot_O35488 + pmet_MA-R00393_REV → 12,15,18,21-tetracosatetraenoic acid + ATP + CoA  (cytosol)
   Genes: Slc27a2

1043. (No2) (MA-R00393No2)
   4.6296e-05 prot_Q2XU92 + pmet_MA-R00393 → 12,15,18,21-tetracosatetraenoyl-CoA + AMP + PPi  (cytosol)
   Genes: Acsbg2

1044. (No3) (MA-R00393No3)
   4.6296e-05 prot_P41216 + pmet_MA-R00393 → 12,15,18,21-tetracosatetraenoyl-CoA + AMP + PPi  (cytosol)
   Genes: Acsl1

1045. (No4) (MA-R00393No4)
   4.6296e-05 prot_Q9CZW4 + pmet_MA-R00393 → 12,15,18,21-tetracosatetraenoyl-CoA + AMP + PPi  (cytosol)
   Genes: Acsl3

1046. (No5) (MA-R00393No5)
   4.6296e-05 prot_Q9QUJ7 + pmet_MA-R00393 → 12,15,18,21-tetracosatetraenoyl-CoA + AMP + PPi  (cytosol)
   Genes: Acsl4

1047. (No6) (MA-R00393No6)
   4.6296e-05 prot_Q8JZR0 + pmet_MA-R00393 → 12,15,18,21-tetracosatetraenoyl-CoA + AMP + PPi  (cytosol)
   Genes: Acsl5

1048. (No7) (MA-R00393No7)
   4.6296e-05 prot_Q91WC3 + pmet_MA-R00393 → 12,15,18,21-tetracosatetraenoyl-CoA + AMP + PPi  (cytosol)
   Genes: Acsl6

1049. (No8) (MA-R00393No8)
   4.6296e-05 prot_Q5F2C3 + pmet_MA-R00393 → 12,15,18,21-tetracosatetraenoyl-CoA + AMP + PPi  (cytosol)
   Genes: Meikin

1050. (No9) (MA-R00393No9)
   4.6296e-05 prot_O35488 + pmet_MA-R00393 → 12,15,18,21-tetracosatetraenoyl-CoA + AMP + PPi  (cytosol)
   Genes: Slc27a2

1051. (arm) (arm_MA-R00397)
   AMP + linoleoyl-CoA + PPi → pmet_MA-R00397  (cytosol)
   Genes: Acsbg1 or Acsbg2 or Acsl1 or Acsl3 or Acsl4 or Acsl5 or Acsl6 or Meikin or Slc27a2

1052. (No1) (MA-R00397No1)
   4.6296e-05 prot_Q99PU5 + pmet_MA-R00397 → ATP + CoA + linoleate  (cytosol)
   Genes: Acsbg1

1053. (reversible) (arm) (arm_MA-R00397_REV)
   ATP + CoA + linoleate → pmet_MA-R00397_REV  (cytosol)
   Genes: Acsbg1 or Acsbg2 or Acsl1 or Acsl3 or Acsl4 or Acsl5 or Acsl6 or Meikin or Slc27a2

1054. (reversible) (No1) (MA-R00397_REVNo1)
   4.6296e-05 prot_Q99PU5 + pmet_MA-R00397_REV → AMP + linoleoyl-CoA + PPi  (cytosol)
   Genes: Acsbg1

1055. (reversible) (No2) (MA-R00397_REVNo2)
   4.6296e-05 prot_Q2XU92 + pmet_MA-R00397_REV → AMP + linoleoyl-CoA + PPi  (cytosol)
   Genes: Acsbg2

1056. (reversible) (No3) (MA-R00397_REVNo3)
   4.6296e-05 prot_P41216 + pmet_MA-R00397_REV → AMP + linoleoyl-CoA + PPi  (cytosol)
   Genes: Acsl1

1057. (reversible) (No4) (MA-R00397_REVNo4)
   4.6296e-05 prot_Q9CZW4 + pmet_MA-R00397_REV → AMP + linoleoyl-CoA + PPi  (cytosol)
   Genes: Acsl3

1058. (reversible) (No5) (MA-R00397_REVNo5)
   4.6296e-05 prot_Q9QUJ7 + pmet_MA-R00397_REV → AMP + linoleoyl-CoA + PPi  (cytosol)
   Genes: Acsl4

1059. (reversible) (No6) (MA-R00397_REVNo6)
   4.6296e-05 prot_Q8JZR0 + pmet_MA-R00397_REV → AMP + linoleoyl-CoA + PPi  (cytosol)
   Genes: Acsl5

1060. (reversible) (No7) (MA-R00397_REVNo7)
   4.6296e-05 prot_Q91WC3 + pmet_MA-R00397_REV → AMP + linoleoyl-CoA + PPi  (cytosol)
   Genes: Acsl6

1061. (reversible) (No8) (MA-R00397_REVNo8)
   4.6296e-05 prot_Q5F2C3 + pmet_MA-R00397_REV → AMP + linoleoyl-CoA + PPi  (cytosol)
   Genes: Meikin

1062. (reversible) (No9) (MA-R00397_REVNo9)
   4.6296e-05 prot_O35488 + pmet_MA-R00397_REV → AMP + linoleoyl-CoA + PPi  (cytosol)
   Genes: Slc27a2

1063. (No2) (MA-R00397No2)
   4.6296e-05 prot_Q2XU92 + pmet_MA-R00397 → ATP + CoA + linoleate  (cytosol)
   Genes: Acsbg2

1064. (No3) (MA-R00397No3)
   4.6296e-05 prot_P41216 + pmet_MA-R00397 → ATP + CoA + linoleate  (cytosol)
   Genes: Acsl1

1065. (No4) (MA-R00397No4)
   4.6296e-05 prot_Q9CZW4 + pmet_MA-R00397 → ATP + CoA + linoleate  (cytosol)
   Genes: Acsl3

1066. (No5) (MA-R00397No5)
   4.6296e-05 prot_Q9QUJ7 + pmet_MA-R00397 → ATP + CoA + linoleate  (cytosol)
   Genes: Acsl4

1067. (No6) (MA-R00397No6)
   4.6296e-05 prot_Q8JZR0 + pmet_MA-R00397 → ATP + CoA + linoleate  (cytosol)
   Genes: Acsl5

1068. (No7) (MA-R00397No7)
   4.6296e-05 prot_Q91WC3 + pmet_MA-R00397 → ATP + CoA + linoleate  (cytosol)
   Genes: Acsl6

1069. (No8) (MA-R00397No8)
   4.6296e-05 prot_Q5F2C3 + pmet_MA-R00397 → ATP + CoA + linoleate  (cytosol)
   Genes: Meikin

1070. (No9) (MA-R00397No9)
   4.6296e-05 prot_O35488 + pmet_MA-R00397 → ATP + CoA + linoleate  (cytosol)
   Genes: Slc27a2

1071. (arm) (arm_MA-R00401)
   AMP + gamma-linolenoyl-CoA + PPi → pmet_MA-R00401  (cytosol)
   Genes: Acsbg1 or Acsbg2 or Acsl1 or Acsl3 or Acsl4 or Acsl5 or Acsl6 or Meikin or Slc27a2

1072. (No1) (MA-R00401No1)
   4.6296e-05 prot_Q99PU5 + pmet_MA-R00401 → ATP + CoA + gamma-linolenate  (cytosol)
   Genes: Acsbg1

1073. (reversible) (arm) (arm_MA-R00401_REV)
   ATP + CoA + gamma-linolenate → pmet_MA-R00401_REV  (cytosol)
   Genes: Acsbg1 or Acsbg2 or Acsl1 or Acsl3 or Acsl4 or Acsl5 or Acsl6 or Meikin or Slc27a2

1074. (reversible) (No1) (MA-R00401_REVNo1)
   4.6296e-05 prot_Q99PU5 + pmet_MA-R00401_REV → AMP + gamma-linolenoyl-CoA + PPi  (cytosol)
   Genes: Acsbg1

1075. (reversible) (No2) (MA-R00401_REVNo2)
   4.6296e-05 prot_Q2XU92 + pmet_MA-R00401_REV → AMP + gamma-linolenoyl-CoA + PPi  (cytosol)
   Genes: Acsbg2

1076. (reversible) (No3) (MA-R00401_REVNo3)
   4.6296e-05 prot_P41216 + pmet_MA-R00401_REV → AMP + gamma-linolenoyl-CoA + PPi  (cytosol)
   Genes: Acsl1

1077. (reversible) (No4) (MA-R00401_REVNo4)
   4.6296e-05 prot_Q9CZW4 + pmet_MA-R00401_REV → AMP + gamma-linolenoyl-CoA + PPi  (cytosol)
   Genes: Acsl3

1078. (reversible) (No5) (MA-R00401_REVNo5)
   4.6296e-05 prot_Q9QUJ7 + pmet_MA-R00401_REV → AMP + gamma-linolenoyl-CoA + PPi  (cytosol)
   Genes: Acsl4

1079. (reversible) (No6) (MA-R00401_REVNo6)
   4.6296e-05 prot_Q8JZR0 + pmet_MA-R00401_REV → AMP + gamma-linolenoyl-CoA + PPi  (cytosol)
   Genes: Acsl5

1080. (reversible) (No7) (MA-R00401_REVNo7)
   4.6296e-05 prot_Q91WC3 + pmet_MA-R00401_REV → AMP + gamma-linolenoyl-CoA + PPi  (cytosol)
   Genes: Acsl6

1081. (reversible) (No8) (MA-R00401_REVNo8)
   4.6296e-05 prot_Q5F2C3 + pmet_MA-R00401_REV → AMP + gamma-linolenoyl-CoA + PPi  (cytosol)
   Genes: Meikin

1082. (reversible) (No9) (MA-R00401_REVNo9)
   4.6296e-05 prot_O35488 + pmet_MA-R00401_REV → AMP + gamma-linolenoyl-CoA + PPi  (cytosol)
   Genes: Slc27a2

1083. (No2) (MA-R00401No2)
   4.6296e-05 prot_Q2XU92 + pmet_MA-R00401 → ATP + CoA + gamma-linolenate  (cytosol)
   Genes: Acsbg2

1084. (No3) (MA-R00401No3)
   4.6296e-05 prot_P41216 + pmet_MA-R00401 → ATP + CoA + gamma-linolenate  (cytosol)
   Genes: Acsl1

1085. (No4) (MA-R00401No4)
   4.6296e-05 prot_Q9CZW4 + pmet_MA-R00401 → ATP + CoA + gamma-linolenate  (cytosol)
   Genes: Acsl3

1086. (No5) (MA-R00401No5)
   4.6296e-05 prot_Q9QUJ7 + pmet_MA-R00401 → ATP + CoA + gamma-linolenate  (cytosol)
   Genes: Acsl4

1087. (No6) (MA-R00401No6)
   4.6296e-05 prot_Q8JZR0 + pmet_MA-R00401 → ATP + CoA + gamma-linolenate  (cytosol)
   Genes: Acsl5

1088. (No7) (MA-R00401No7)
   4.6296e-05 prot_Q91WC3 + pmet_MA-R00401 → ATP + CoA + gamma-linolenate  (cytosol)
   Genes: Acsl6

1089. (No8) (MA-R00401No8)
   4.6296e-05 prot_Q5F2C3 + pmet_MA-R00401 → ATP + CoA + gamma-linolenate  (cytosol)
   Genes: Meikin

1090. (No9) (MA-R00401No9)
   4.6296e-05 prot_O35488 + pmet_MA-R00401 → ATP + CoA + gamma-linolenate  (cytosol)
   Genes: Slc27a2

1091. (arm) (arm_MA-R00405)
   AMP + dihomo-gamma-linolenoyl-CoA + PPi → pmet_MA-R00405  (cytosol)
   Genes: Acsbg1 or Acsbg2 or Acsl1 or Acsl3 or Acsl4 or Acsl5 or Acsl6 or Meikin or Slc27a2

1092. (No1) (MA-R00405No1)
   4.6296e-05 prot_Q99PU5 + pmet_MA-R00405 → ATP + CoA + dihomo-gamma-linolenate  (cytosol)
   Genes: Acsbg1

1093. (reversible) (arm) (arm_MA-R00405_REV)
   ATP + CoA + dihomo-gamma-linolenate → pmet_MA-R00405_REV  (cytosol)
   Genes: Acsbg1 or Acsbg2 or Acsl1 or Acsl3 or Acsl4 or Acsl5 or Acsl6 or Meikin or Slc27a2

1094. (reversible) (No1) (MA-R00405_REVNo1)
   4.6296e-05 prot_Q99PU5 + pmet_MA-R00405_REV → AMP + dihomo-gamma-linolenoyl-CoA + PPi  (cytosol)
   Genes: Acsbg1

1095. (reversible) (No2) (MA-R00405_REVNo2)
   4.6296e-05 prot_Q2XU92 + pmet_MA-R00405_REV → AMP + dihomo-gamma-linolenoyl-CoA + PPi  (cytosol)
   Genes: Acsbg2

1096. (reversible) (No3) (MA-R00405_REVNo3)
   4.6296e-05 prot_P41216 + pmet_MA-R00405_REV → AMP + dihomo-gamma-linolenoyl-CoA + PPi  (cytosol)
   Genes: Acsl1

1097. (reversible) (No4) (MA-R00405_REVNo4)
   4.6296e-05 prot_Q9CZW4 + pmet_MA-R00405_REV → AMP + dihomo-gamma-linolenoyl-CoA + PPi  (cytosol)
   Genes: Acsl3

1098. (reversible) (No5) (MA-R00405_REVNo5)
   4.6296e-05 prot_Q9QUJ7 + pmet_MA-R00405_REV → AMP + dihomo-gamma-linolenoyl-CoA + PPi  (cytosol)
   Genes: Acsl4

1099. (reversible) (No6) (MA-R00405_REVNo6)
   4.6296e-05 prot_Q8JZR0 + pmet_MA-R00405_REV → AMP + dihomo-gamma-linolenoyl-CoA + PPi  (cytosol)
   Genes: Acsl5

1100. (reversible) (No7) (MA-R00405_REVNo7)
   4.6296e-05 prot_Q91WC3 + pmet_MA-R00405_REV → AMP + dihomo-gamma-linolenoyl-CoA + PPi  (cytosol)
   Genes: Acsl6

1101. (reversible) (No8) (MA-R00405_REVNo8)
   4.6296e-05 prot_Q5F2C3 + pmet_MA-R00405_REV → AMP + dihomo-gamma-linolenoyl-CoA + PPi  (cytosol)
   Genes: Meikin

1102. (reversible) (No9) (MA-R00405_REVNo9)
   4.6296e-05 prot_O35488 + pmet_MA-R00405_REV → AMP + dihomo-gamma-linolenoyl-CoA + PPi  (cytosol)
   Genes: Slc27a2

1103. (No2) (MA-R00405No2)
   4.6296e-05 prot_Q2XU92 + pmet_MA-R00405 → ATP + CoA + dihomo-gamma-linolenate  (cytosol)
   Genes: Acsbg2

1104. (No3) (MA-R00405No3)
   4.6296e-05 prot_P41216 + pmet_MA-R00405 → ATP + CoA + dihomo-gamma-linolenate  (cytosol)
   Genes: Acsl1

1105. (No4) (MA-R00405No4)
   4.6296e-05 prot_Q9CZW4 + pmet_MA-R00405 → ATP + CoA + dihomo-gamma-linolenate  (cytosol)
   Genes: Acsl3

1106. (No5) (MA-R00405No5)
   4.6296e-05 prot_Q9QUJ7 + pmet_MA-R00405 → ATP + CoA + dihomo-gamma-linolenate  (cytosol)
   Genes: Acsl4

1107. (No6) (MA-R00405No6)
   4.6296e-05 prot_Q8JZR0 + pmet_MA-R00405 → ATP + CoA + dihomo-gamma-linolenate  (cytosol)
   Genes: Acsl5

1108. (No7) (MA-R00405No7)
   4.6296e-05 prot_Q91WC3 + pmet_MA-R00405 → ATP + CoA + dihomo-gamma-linolenate  (cytosol)
   Genes: Acsl6

1109. (No8) (MA-R00405No8)
   4.6296e-05 prot_Q5F2C3 + pmet_MA-R00405 → ATP + CoA + dihomo-gamma-linolenate  (cytosol)
   Genes: Meikin

1110. (No9) (MA-R00405No9)
   4.6296e-05 prot_O35488 + pmet_MA-R00405 → ATP + CoA + dihomo-gamma-linolenate  (cytosol)
   Genes: Slc27a2

1111. (arm) (arm_MA-R00409)
   AMP + arachidonyl-CoA + PPi → pmet_MA-R00409  (cytosol)
   Genes: Acsbg1 or Acsbg2 or Acsl1 or Acsl3 or Acsl4 or Acsl5 or Acsl6 or Meikin or Slc27a2

1112. (No1) (MA-R00409No1)
   4.6296e-05 prot_Q99PU5 + pmet_MA-R00409 → arachidonate + ATP + CoA  (cytosol)
   Genes: Acsbg1

1113. (reversible) (arm) (arm_MA-R00409_REV)
   arachidonate + ATP + CoA → pmet_MA-R00409_REV  (cytosol)
   Genes: Acsbg1 or Acsbg2 or Acsl1 or Acsl3 or Acsl4 or Acsl5 or Acsl6 or Meikin or Slc27a2

1114. (reversible) (No1) (MA-R00409_REVNo1)
   4.6296e-05 prot_Q99PU5 + pmet_MA-R00409_REV → AMP + arachidonyl-CoA + PPi  (cytosol)
   Genes: Acsbg1

1115. (reversible) (No2) (MA-R00409_REVNo2)
   4.6296e-05 prot_Q2XU92 + pmet_MA-R00409_REV → AMP + arachidonyl-CoA + PPi  (cytosol)
   Genes: Acsbg2

1116. (reversible) (No3) (MA-R00409_REVNo3)
   4.6296e-05 prot_P41216 + pmet_MA-R00409_REV → AMP + arachidonyl-CoA + PPi  (cytosol)
   Genes: Acsl1

1117. (reversible) (No4) (MA-R00409_REVNo4)
   4.6296e-05 prot_Q9CZW4 + pmet_MA-R00409_REV → AMP + arachidonyl-CoA + PPi  (cytosol)
   Genes: Acsl3

1118. (reversible) (No5) (MA-R00409_REVNo5)
   4.6296e-05 prot_Q9QUJ7 + pmet_MA-R00409_REV → AMP + arachidonyl-CoA + PPi  (cytosol)
   Genes: Acsl4

1119. (reversible) (No6) (MA-R00409_REVNo6)
   4.6296e-05 prot_Q8JZR0 + pmet_MA-R00409_REV → AMP + arachidonyl-CoA + PPi  (cytosol)
   Genes: Acsl5

1120. (reversible) (No7) (MA-R00409_REVNo7)
   4.6296e-05 prot_Q91WC3 + pmet_MA-R00409_REV → AMP + arachidonyl-CoA + PPi  (cytosol)
   Genes: Acsl6

1121. (reversible) (No8) (MA-R00409_REVNo8)
   4.6296e-05 prot_Q5F2C3 + pmet_MA-R00409_REV → AMP + arachidonyl-CoA + PPi  (cytosol)
   Genes: Meikin

1122. (reversible) (No9) (MA-R00409_REVNo9)
   4.6296e-05 prot_O35488 + pmet_MA-R00409_REV → AMP + arachidonyl-CoA + PPi  (cytosol)
   Genes: Slc27a2

1123. (No2) (MA-R00409No2)
   4.6296e-05 prot_Q2XU92 + pmet_MA-R00409 → arachidonate + ATP + CoA  (cytosol)
   Genes: Acsbg2

1124. (No3) (MA-R00409No3)
   4.6296e-05 prot_P41216 + pmet_MA-R00409 → arachidonate + ATP + CoA  (cytosol)
   Genes: Acsl1

1125. (No4) (MA-R00409No4)
   4.6296e-05 prot_Q9CZW4 + pmet_MA-R00409 → arachidonate + ATP + CoA  (cytosol)
   Genes: Acsl3

1126. (No5) (MA-R00409No5)
   4.6296e-05 prot_Q9QUJ7 + pmet_MA-R00409 → arachidonate + ATP + CoA  (cytosol)
   Genes: Acsl4

1127. (No6) (MA-R00409No6)
   4.6296e-05 prot_Q8JZR0 + pmet_MA-R00409 → arachidonate + ATP + CoA  (cytosol)
   Genes: Acsl5

1128. (No7) (MA-R00409No7)
   4.6296e-05 prot_Q91WC3 + pmet_MA-R00409 → arachidonate + ATP + CoA  (cytosol)
   Genes: Acsl6

1129. (No8) (MA-R00409No8)
   4.6296e-05 prot_Q5F2C3 + pmet_MA-R00409 → arachidonate + ATP + CoA  (cytosol)
   Genes: Meikin

1130. (No9) (MA-R00409No9)
   4.6296e-05 prot_O35488 + pmet_MA-R00409 → arachidonate + ATP + CoA  (cytosol)
   Genes: Slc27a2

1131. (arm) (arm_MA-R00413)
   (7Z,10Z,13Z,16Z)-docosatetraenoyl-CoA + AMP + PPi → pmet_MA-R00413  (cytosol)
   Genes: Acsbg1 or Acsbg2 or Acsl1 or Acsl3 or Acsl4 or Acsl5 or Acsl6 or Meikin or Slc27a2

1132. (No1) (MA-R00413No1)
   4.6296e-05 prot_Q99PU5 + pmet_MA-R00413 → adrenic acid + ATP + CoA  (cytosol)
   Genes: Acsbg1

1133. (reversible) (arm) (arm_MA-R00413_REV)
   adrenic acid + ATP + CoA → pmet_MA-R00413_REV  (cytosol)
   Genes: Acsbg1 or Acsbg2 or Acsl1 or Acsl3 or Acsl4 or Acsl5 or Acsl6 or Meikin or Slc27a2

1134. (reversible) (No1) (MA-R00413_REVNo1)
   4.6296e-05 prot_Q99PU5 + pmet_MA-R00413_REV → (7Z,10Z,13Z,16Z)-docosatetraenoyl-CoA + AMP + PPi  (cytosol)
   Genes: Acsbg1

1135. (reversible) (No2) (MA-R00413_REVNo2)
   4.6296e-05 prot_Q2XU92 + pmet_MA-R00413_REV → (7Z,10Z,13Z,16Z)-docosatetraenoyl-CoA + AMP + PPi  (cytosol)
   Genes: Acsbg2

1136. (reversible) (No3) (MA-R00413_REVNo3)
   4.6296e-05 prot_P41216 + pmet_MA-R00413_REV → (7Z,10Z,13Z,16Z)-docosatetraenoyl-CoA + AMP + PPi  (cytosol)
   Genes: Acsl1

1137. (reversible) (No4) (MA-R00413_REVNo4)
   4.6296e-05 prot_Q9CZW4 + pmet_MA-R00413_REV → (7Z,10Z,13Z,16Z)-docosatetraenoyl-CoA + AMP + PPi  (cytosol)
   Genes: Acsl3

1138. (reversible) (No5) (MA-R00413_REVNo5)
   4.6296e-05 prot_Q9QUJ7 + pmet_MA-R00413_REV → (7Z,10Z,13Z,16Z)-docosatetraenoyl-CoA + AMP + PPi  (cytosol)
   Genes: Acsl4

1139. (reversible) (No6) (MA-R00413_REVNo6)
   4.6296e-05 prot_Q8JZR0 + pmet_MA-R00413_REV → (7Z,10Z,13Z,16Z)-docosatetraenoyl-CoA + AMP + PPi  (cytosol)
   Genes: Acsl5

1140. (reversible) (No7) (MA-R00413_REVNo7)
   4.6296e-05 prot_Q91WC3 + pmet_MA-R00413_REV → (7Z,10Z,13Z,16Z)-docosatetraenoyl-CoA + AMP + PPi  (cytosol)
   Genes: Acsl6

1141. (reversible) (No8) (MA-R00413_REVNo8)
   4.6296e-05 prot_Q5F2C3 + pmet_MA-R00413_REV → (7Z,10Z,13Z,16Z)-docosatetraenoyl-CoA + AMP + PPi  (cytosol)
   Genes: Meikin

1142. (reversible) (No9) (MA-R00413_REVNo9)
   4.6296e-05 prot_O35488 + pmet_MA-R00413_REV → (7Z,10Z,13Z,16Z)-docosatetraenoyl-CoA + AMP + PPi  (cytosol)
   Genes: Slc27a2

1143. (No2) (MA-R00413No2)
   4.6296e-05 prot_Q2XU92 + pmet_MA-R00413 → adrenic acid + ATP + CoA  (cytosol)
   Genes: Acsbg2

1144. (No3) (MA-R00413No3)
   4.6296e-05 prot_P41216 + pmet_MA-R00413 → adrenic acid + ATP + CoA  (cytosol)
   Genes: Acsl1

1145. (No4) (MA-R00413No4)
   4.6296e-05 prot_Q9CZW4 + pmet_MA-R00413 → adrenic acid + ATP + CoA  (cytosol)
   Genes: Acsl3

1146. (No5) (MA-R00413No5)
   4.6296e-05 prot_Q9QUJ7 + pmet_MA-R00413 → adrenic acid + ATP + CoA  (cytosol)
   Genes: Acsl4

1147. (No6) (MA-R00413No6)
   4.6296e-05 prot_Q8JZR0 + pmet_MA-R00413 → adrenic acid + ATP + CoA  (cytosol)
   Genes: Acsl5

1148. (No7) (MA-R00413No7)
   4.6296e-05 prot_Q91WC3 + pmet_MA-R00413 → adrenic acid + ATP + CoA  (cytosol)
   Genes: Acsl6

1149. (No8) (MA-R00413No8)
   4.6296e-05 prot_Q5F2C3 + pmet_MA-R00413 → adrenic acid + ATP + CoA  (cytosol)
   Genes: Meikin

1150. (No9) (MA-R00413No9)
   4.6296e-05 prot_O35488 + pmet_MA-R00413 → adrenic acid + ATP + CoA  (cytosol)
   Genes: Slc27a2

1151. (arm) (arm_MA-R00417)
   (9Z,12Z,15Z,18Z)-TTA + ATP + CoA → pmet_MA-R00417  (cytosol)
   Genes: Acsbg1 or Acsbg2 or Acsl1 or Acsl3 or Acsl4 or Acsl5 or Acsl6 or Meikin or Slc27a2

1152. (No1) (MA-R00417No1)
   4.6296e-05 prot_Q99PU5 + pmet_MA-R00417 → (9Z,12Z,15Z,18Z)-tetracosatetraenoyl-CoA + AMP + PPi  (cytosol)
   Genes: Acsbg1

1153. (reversible) (arm) (arm_MA-R00417_REV)
   (9Z,12Z,15Z,18Z)-tetracosatetraenoyl-CoA + AMP + PPi → pmet_MA-R00417_REV  (cytosol)
   Genes: Acsbg1 or Acsbg2 or Acsl1 or Acsl3 or Acsl4 or Acsl5 or Acsl6 or Meikin or Slc27a2

1154. (reversible) (No1) (MA-R00417_REVNo1)
   4.6296e-05 prot_Q99PU5 + pmet_MA-R00417_REV → (9Z,12Z,15Z,18Z)-TTA + ATP + CoA  (cytosol)
   Genes: Acsbg1

1155. (reversible) (No2) (MA-R00417_REVNo2)
   4.6296e-05 prot_Q2XU92 + pmet_MA-R00417_REV → (9Z,12Z,15Z,18Z)-TTA + ATP + CoA  (cytosol)
   Genes: Acsbg2

1156. (reversible) (No3) (MA-R00417_REVNo3)
   4.6296e-05 prot_P41216 + pmet_MA-R00417_REV → (9Z,12Z,15Z,18Z)-TTA + ATP + CoA  (cytosol)
   Genes: Acsl1

1157. (reversible) (No4) (MA-R00417_REVNo4)
   4.6296e-05 prot_Q9CZW4 + pmet_MA-R00417_REV → (9Z,12Z,15Z,18Z)-TTA + ATP + CoA  (cytosol)
   Genes: Acsl3

1158. (reversible) (No5) (MA-R00417_REVNo5)
   4.6296e-05 prot_Q9QUJ7 + pmet_MA-R00417_REV → (9Z,12Z,15Z,18Z)-TTA + ATP + CoA  (cytosol)
   Genes: Acsl4

1159. (reversible) (No6) (MA-R00417_REVNo6)
   4.6296e-05 prot_Q8JZR0 + pmet_MA-R00417_REV → (9Z,12Z,15Z,18Z)-TTA + ATP + CoA  (cytosol)
   Genes: Acsl5

1160. (reversible) (No7) (MA-R00417_REVNo7)
   4.6296e-05 prot_Q91WC3 + pmet_MA-R00417_REV → (9Z,12Z,15Z,18Z)-TTA + ATP + CoA  (cytosol)
   Genes: Acsl6

1161. (reversible) (No8) (MA-R00417_REVNo8)
   4.6296e-05 prot_Q5F2C3 + pmet_MA-R00417_REV → (9Z,12Z,15Z,18Z)-TTA + ATP + CoA  (cytosol)
   Genes: Meikin

1162. (reversible) (No9) (MA-R00417_REVNo9)
   4.6296e-05 prot_O35488 + pmet_MA-R00417_REV → (9Z,12Z,15Z,18Z)-TTA + ATP + CoA  (cytosol)
   Genes: Slc27a2

1163. (No2) (MA-R00417No2)
   4.6296e-05 prot_Q2XU92 + pmet_MA-R00417 → (9Z,12Z,15Z,18Z)-tetracosatetraenoyl-CoA + AMP + PPi  (cytosol)
   Genes: Acsbg2

1164. (No3) (MA-R00417No3)
   4.6296e-05 prot_P41216 + pmet_MA-R00417 → (9Z,12Z,15Z,18Z)-tetracosatetraenoyl-CoA + AMP + PPi  (cytosol)
   Genes: Acsl1

1165. (No4) (MA-R00417No4)
   4.6296e-05 prot_Q9CZW4 + pmet_MA-R00417 → (9Z,12Z,15Z,18Z)-tetracosatetraenoyl-CoA + AMP + PPi  (cytosol)
   Genes: Acsl3

1166. (No5) (MA-R00417No5)
   4.6296e-05 prot_Q9QUJ7 + pmet_MA-R00417 → (9Z,12Z,15Z,18Z)-tetracosatetraenoyl-CoA + AMP + PPi  (cytosol)
   Genes: Acsl4

1167. (No6) (MA-R00417No6)
   4.6296e-05 prot_Q8JZR0 + pmet_MA-R00417 → (9Z,12Z,15Z,18Z)-tetracosatetraenoyl-CoA + AMP + PPi  (cytosol)
   Genes: Acsl5

1168. (No7) (MA-R00417No7)
   4.6296e-05 prot_Q91WC3 + pmet_MA-R00417 → (9Z,12Z,15Z,18Z)-tetracosatetraenoyl-CoA + AMP + PPi  (cytosol)
   Genes: Acsl6

1169. (No8) (MA-R00417No8)
   4.6296e-05 prot_Q5F2C3 + pmet_MA-R00417 → (9Z,12Z,15Z,18Z)-tetracosatetraenoyl-CoA + AMP + PPi  (cytosol)
   Genes: Meikin

1170. (No9) (MA-R00417No9)
   4.6296e-05 prot_O35488 + pmet_MA-R00417 → (9Z,12Z,15Z,18Z)-tetracosatetraenoyl-CoA + AMP + PPi  (cytosol)
   Genes: Slc27a2

1171. (arm) (arm_MA-R00421)
   (6Z,9Z,12Z,15Z,18Z)-TPA + ATP + CoA → pmet_MA-R00421  (cytosol)
   Genes: Acsbg1 or Acsbg2 or Acsl1 or Acsl3 or Acsl4 or Acsl5 or Acsl6 or Meikin or Slc27a2

1172. (No1) (MA-R00421No1)
   4.6296e-05 prot_Q99PU5 + pmet_MA-R00421 → (6Z,9Z,12Z,15Z,18Z)-tetracosapentaenoyl-CoA + AMP + PPi  (cytosol)
   Genes: Acsbg1

1173. (reversible) (arm) (arm_MA-R00421_REV)
   (6Z,9Z,12Z,15Z,18Z)-tetracosapentaenoyl-CoA + AMP + PPi → pmet_MA-R00421_REV  (cytosol)
   Genes: Acsbg1 or Acsbg2 or Acsl1 or Acsl3 or Acsl4 or Acsl5 or Acsl6 or Meikin or Slc27a2

1174. (reversible) (No1) (MA-R00421_REVNo1)
   4.6296e-05 prot_Q99PU5 + pmet_MA-R00421_REV → (6Z,9Z,12Z,15Z,18Z)-TPA + ATP + CoA  (cytosol)
   Genes: Acsbg1

1175. (reversible) (No2) (MA-R00421_REVNo2)
   4.6296e-05 prot_Q2XU92 + pmet_MA-R00421_REV → (6Z,9Z,12Z,15Z,18Z)-TPA + ATP + CoA  (cytosol)
   Genes: Acsbg2

1176. (reversible) (No3) (MA-R00421_REVNo3)
   4.6296e-05 prot_P41216 + pmet_MA-R00421_REV → (6Z,9Z,12Z,15Z,18Z)-TPA + ATP + CoA  (cytosol)
   Genes: Acsl1

1177. (reversible) (No4) (MA-R00421_REVNo4)
   4.6296e-05 prot_Q9CZW4 + pmet_MA-R00421_REV → (6Z,9Z,12Z,15Z,18Z)-TPA + ATP + CoA  (cytosol)
   Genes: Acsl3

1178. (reversible) (No5) (MA-R00421_REVNo5)
   4.6296e-05 prot_Q9QUJ7 + pmet_MA-R00421_REV → (6Z,9Z,12Z,15Z,18Z)-TPA + ATP + CoA  (cytosol)
   Genes: Acsl4

1179. (reversible) (No6) (MA-R00421_REVNo6)
   4.6296e-05 prot_Q8JZR0 + pmet_MA-R00421_REV → (6Z,9Z,12Z,15Z,18Z)-TPA + ATP + CoA  (cytosol)
   Genes: Acsl5

1180. (reversible) (No7) (MA-R00421_REVNo7)
   4.6296e-05 prot_Q91WC3 + pmet_MA-R00421_REV → (6Z,9Z,12Z,15Z,18Z)-TPA + ATP + CoA  (cytosol)
   Genes: Acsl6

1181. (reversible) (No8) (MA-R00421_REVNo8)
   4.6296e-05 prot_Q5F2C3 + pmet_MA-R00421_REV → (6Z,9Z,12Z,15Z,18Z)-TPA + ATP + CoA  (cytosol)
   Genes: Meikin

1182. (reversible) (No9) (MA-R00421_REVNo9)
   4.6296e-05 prot_O35488 + pmet_MA-R00421_REV → (6Z,9Z,12Z,15Z,18Z)-TPA + ATP + CoA  (cytosol)
   Genes: Slc27a2

1183. (No2) (MA-R00421No2)
   4.6296e-05 prot_Q2XU92 + pmet_MA-R00421 → (6Z,9Z,12Z,15Z,18Z)-tetracosapentaenoyl-CoA + AMP + PPi  (cytosol)
   Genes: Acsbg2

1184. (No3) (MA-R00421No3)
   4.6296e-05 prot_P41216 + pmet_MA-R00421 → (6Z,9Z,12Z,15Z,18Z)-tetracosapentaenoyl-CoA + AMP + PPi  (cytosol)
   Genes: Acsl1

1185. (No4) (MA-R00421No4)
   4.6296e-05 prot_Q9CZW4 + pmet_MA-R00421 → (6Z,9Z,12Z,15Z,18Z)-tetracosapentaenoyl-CoA + AMP + PPi  (cytosol)
   Genes: Acsl3

1186. (No5) (MA-R00421No5)
   4.6296e-05 prot_Q9QUJ7 + pmet_MA-R00421 → (6Z,9Z,12Z,15Z,18Z)-tetracosapentaenoyl-CoA + AMP + PPi  (cytosol)
   Genes: Acsl4

1187. (No6) (MA-R00421No6)
   4.6296e-05 prot_Q8JZR0 + pmet_MA-R00421 → (6Z,9Z,12Z,15Z,18Z)-tetracosapentaenoyl-CoA + AMP + PPi  (cytosol)
   Genes: Acsl5

1188. (No7) (MA-R00421No7)
   4.6296e-05 prot_Q91WC3 + pmet_MA-R00421 → (6Z,9Z,12Z,15Z,18Z)-tetracosapentaenoyl-CoA + AMP + PPi  (cytosol)
   Genes: Acsl6

1189. (No8) (MA-R00421No8)
   4.6296e-05 prot_Q5F2C3 + pmet_MA-R00421 → (6Z,9Z,12Z,15Z,18Z)-tetracosapentaenoyl-CoA + AMP + PPi  (cytosol)
   Genes: Meikin

1190. (No9) (MA-R00421No9)
   4.6296e-05 prot_O35488 + pmet_MA-R00421 → (6Z,9Z,12Z,15Z,18Z)-tetracosapentaenoyl-CoA + AMP + PPi  (cytosol)
   Genes: Slc27a2

1191. (arm) (arm_MA-R00425)
   (4Z,7Z,10Z,13Z,16Z)-DPA + ATP + CoA → pmet_MA-R00425  (cytosol)
   Genes: Acsbg1 or Acsbg2 or Acsl1 or Acsl3 or Acsl4 or Acsl5 or Acsl6 or Meikin or Slc27a2

1192. (No1) (MA-R00425No1)
   4.6296e-05 prot_Q99PU5 + pmet_MA-R00425 → (4Z,7Z,10Z,13Z,16Z)-docosapentaenoyl-CoA + AMP + PPi  (cytosol)
   Genes: Acsbg1

1193. (reversible) (arm) (arm_MA-R00425_REV)
   (4Z,7Z,10Z,13Z,16Z)-docosapentaenoyl-CoA + AMP + PPi → pmet_MA-R00425_REV  (cytosol)
   Genes: Acsbg1 or Acsbg2 or Acsl1 or Acsl3 or Acsl4 or Acsl5 or Acsl6 or Meikin or Slc27a2

1194. (reversible) (No1) (MA-R00425_REVNo1)
   4.6296e-05 prot_Q99PU5 + pmet_MA-R00425_REV → (4Z,7Z,10Z,13Z,16Z)-DPA + ATP + CoA  (cytosol)
   Genes: Acsbg1

1195. (reversible) (No2) (MA-R00425_REVNo2)
   4.6296e-05 prot_Q2XU92 + pmet_MA-R00425_REV → (4Z,7Z,10Z,13Z,16Z)-DPA + ATP + CoA  (cytosol)
   Genes: Acsbg2

1196. (reversible) (No3) (MA-R00425_REVNo3)
   4.6296e-05 prot_P41216 + pmet_MA-R00425_REV → (4Z,7Z,10Z,13Z,16Z)-DPA + ATP + CoA  (cytosol)
   Genes: Acsl1

1197. (reversible) (No4) (MA-R00425_REVNo4)
   4.6296e-05 prot_Q9CZW4 + pmet_MA-R00425_REV → (4Z,7Z,10Z,13Z,16Z)-DPA + ATP + CoA  (cytosol)
   Genes: Acsl3

1198. (reversible) (No5) (MA-R00425_REVNo5)
   4.6296e-05 prot_Q9QUJ7 + pmet_MA-R00425_REV → (4Z,7Z,10Z,13Z,16Z)-DPA + ATP + CoA  (cytosol)
   Genes: Acsl4

1199. (reversible) (No6) (MA-R00425_REVNo6)
   4.6296e-05 prot_Q8JZR0 + pmet_MA-R00425_REV → (4Z,7Z,10Z,13Z,16Z)-DPA + ATP + CoA  (cytosol)
   Genes: Acsl5

1200. (reversible) (No7) (MA-R00425_REVNo7)
   4.6296e-05 prot_Q91WC3 + pmet_MA-R00425_REV → (4Z,7Z,10Z,13Z,16Z)-DPA + ATP + CoA  (cytosol)
   Genes: Acsl6

1201. (reversible) (No8) (MA-R00425_REVNo8)
   4.6296e-05 prot_Q5F2C3 + pmet_MA-R00425_REV → (4Z,7Z,10Z,13Z,16Z)-DPA + ATP + CoA  (cytosol)
   Genes: Meikin

1202. (reversible) (No9) (MA-R00425_REVNo9)
   4.6296e-05 prot_O35488 + pmet_MA-R00425_REV → (4Z,7Z,10Z,13Z,16Z)-DPA + ATP + CoA  (cytosol)
   Genes: Slc27a2

1203. (No2) (MA-R00425No2)
   4.6296e-05 prot_Q2XU92 + pmet_MA-R00425 → (4Z,7Z,10Z,13Z,16Z)-docosapentaenoyl-CoA + AMP + PPi  (cytosol)
   Genes: Acsbg2

1204. (No3) (MA-R00425No3)
   4.6296e-05 prot_P41216 + pmet_MA-R00425 → (4Z,7Z,10Z,13Z,16Z)-docosapentaenoyl-CoA + AMP + PPi  (cytosol)
   Genes: Acsl1

1205. (No4) (MA-R00425No4)
   4.6296e-05 prot_Q9CZW4 + pmet_MA-R00425 → (4Z,7Z,10Z,13Z,16Z)-docosapentaenoyl-CoA + AMP + PPi  (cytosol)
   Genes: Acsl3

1206. (No5) (MA-R00425No5)
   4.6296e-05 prot_Q9QUJ7 + pmet_MA-R00425 → (4Z,7Z,10Z,13Z,16Z)-docosapentaenoyl-CoA + AMP + PPi  (cytosol)
   Genes: Acsl4

1207. (No6) (MA-R00425No6)
   4.6296e-05 prot_Q8JZR0 + pmet_MA-R00425 → (4Z,7Z,10Z,13Z,16Z)-docosapentaenoyl-CoA + AMP + PPi  (cytosol)
   Genes: Acsl5

1208. (No7) (MA-R00425No7)
   4.6296e-05 prot_Q91WC3 + pmet_MA-R00425 → (4Z,7Z,10Z,13Z,16Z)-docosapentaenoyl-CoA + AMP + PPi  (cytosol)
   Genes: Acsl6

1209. (No8) (MA-R00425No8)
   4.6296e-05 prot_Q5F2C3 + pmet_MA-R00425 → (4Z,7Z,10Z,13Z,16Z)-docosapentaenoyl-CoA + AMP + PPi  (cytosol)
   Genes: Meikin

1210. (No9) (MA-R00425No9)
   4.6296e-05 prot_O35488 + pmet_MA-R00425 → (4Z,7Z,10Z,13Z,16Z)-docosapentaenoyl-CoA + AMP + PPi  (cytosol)
   Genes: Slc27a2

1211. (arm) (arm_MA-R00429)
   (11Z,14Z)-eicosadienoic acid + ATP + CoA → pmet_MA-R00429  (cytosol)
   Genes: Acsbg1 or Acsbg2 or Acsl1 or Acsl3 or Acsl4 or Acsl5 or Acsl6 or Meikin or Slc27a2

1212. (No1) (MA-R00429No1)
   4.6296e-05 prot_Q99PU5 + pmet_MA-R00429 → (11Z,14Z)-eicosadienoyl-CoA + AMP + PPi  (cytosol)
   Genes: Acsbg1

1213. (reversible) (arm) (arm_MA-R00429_REV)
   (11Z,14Z)-eicosadienoyl-CoA + AMP + PPi → pmet_MA-R00429_REV  (cytosol)
   Genes: Acsbg1 or Acsbg2 or Acsl1 or Acsl3 or Acsl4 or Acsl5 or Acsl6 or Meikin or Slc27a2

1214. (reversible) (No1) (MA-R00429_REVNo1)
   4.6296e-05 prot_Q99PU5 + pmet_MA-R00429_REV → (11Z,14Z)-eicosadienoic acid + ATP + CoA  (cytosol)
   Genes: Acsbg1

1215. (reversible) (No2) (MA-R00429_REVNo2)
   4.6296e-05 prot_Q2XU92 + pmet_MA-R00429_REV → (11Z,14Z)-eicosadienoic acid + ATP + CoA  (cytosol)
   Genes: Acsbg2

1216. (reversible) (No3) (MA-R00429_REVNo3)
   4.6296e-05 prot_P41216 + pmet_MA-R00429_REV → (11Z,14Z)-eicosadienoic acid + ATP + CoA  (cytosol)
   Genes: Acsl1

1217. (reversible) (No4) (MA-R00429_REVNo4)
   4.6296e-05 prot_Q9CZW4 + pmet_MA-R00429_REV → (11Z,14Z)-eicosadienoic acid + ATP + CoA  (cytosol)
   Genes: Acsl3

1218. (reversible) (No5) (MA-R00429_REVNo5)
   4.6296e-05 prot_Q9QUJ7 + pmet_MA-R00429_REV → (11Z,14Z)-eicosadienoic acid + ATP + CoA  (cytosol)
   Genes: Acsl4

1219. (reversible) (No6) (MA-R00429_REVNo6)
   4.6296e-05 prot_Q8JZR0 + pmet_MA-R00429_REV → (11Z,14Z)-eicosadienoic acid + ATP + CoA  (cytosol)
   Genes: Acsl5

1220. (reversible) (No7) (MA-R00429_REVNo7)
   4.6296e-05 prot_Q91WC3 + pmet_MA-R00429_REV → (11Z,14Z)-eicosadienoic acid + ATP + CoA  (cytosol)
   Genes: Acsl6

1221. (reversible) (No8) (MA-R00429_REVNo8)
   4.6296e-05 prot_Q5F2C3 + pmet_MA-R00429_REV → (11Z,14Z)-eicosadienoic acid + ATP + CoA  (cytosol)
   Genes: Meikin

1222. (reversible) (No9) (MA-R00429_REVNo9)
   4.6296e-05 prot_O35488 + pmet_MA-R00429_REV → (11Z,14Z)-eicosadienoic acid + ATP + CoA  (cytosol)
   Genes: Slc27a2

1223. (No2) (MA-R00429No2)
   4.6296e-05 prot_Q2XU92 + pmet_MA-R00429 → (11Z,14Z)-eicosadienoyl-CoA + AMP + PPi  (cytosol)
   Genes: Acsbg2

1224. (No3) (MA-R00429No3)
   4.6296e-05 prot_P41216 + pmet_MA-R00429 → (11Z,14Z)-eicosadienoyl-CoA + AMP + PPi  (cytosol)
   Genes: Acsl1

1225. (No4) (MA-R00429No4)
   4.6296e-05 prot_Q9CZW4 + pmet_MA-R00429 → (11Z,14Z)-eicosadienoyl-CoA + AMP + PPi  (cytosol)
   Genes: Acsl3

1226. (No5) (MA-R00429No5)
   4.6296e-05 prot_Q9QUJ7 + pmet_MA-R00429 → (11Z,14Z)-eicosadienoyl-CoA + AMP + PPi  (cytosol)
   Genes: Acsl4

1227. (No6) (MA-R00429No6)
   4.6296e-05 prot_Q8JZR0 + pmet_MA-R00429 → (11Z,14Z)-eicosadienoyl-CoA + AMP + PPi  (cytosol)
   Genes: Acsl5

1228. (No7) (MA-R00429No7)
   4.6296e-05 prot_Q91WC3 + pmet_MA-R00429 → (11Z,14Z)-eicosadienoyl-CoA + AMP + PPi  (cytosol)
   Genes: Acsl6

1229. (No8) (MA-R00429No8)
   4.6296e-05 prot_Q5F2C3 + pmet_MA-R00429 → (11Z,14Z)-eicosadienoyl-CoA + AMP + PPi  (cytosol)
   Genes: Meikin

1230. (No9) (MA-R00429No9)
   4.6296e-05 prot_O35488 + pmet_MA-R00429 → (11Z,14Z)-eicosadienoyl-CoA + AMP + PPi  (cytosol)
   Genes: Slc27a2

1231. (arm) (arm_MA-R00433)
   (13Z,16Z)-docosadienoic acid + ATP + CoA → pmet_MA-R00433  (cytosol)
   Genes: Acsbg1 or Acsbg2 or Acsl1 or Acsl3 or Acsl4 or Acsl5 or Acsl6 or Meikin or Slc27a2

1232. (No1) (MA-R00433No1)
   4.6296e-05 prot_Q99PU5 + pmet_MA-R00433 → (13Z,16Z)-docosadienoyl-CoA + AMP + PPi  (cytosol)
   Genes: Acsbg1

1233. (reversible) (arm) (arm_MA-R00433_REV)
   (13Z,16Z)-docosadienoyl-CoA + AMP + PPi → pmet_MA-R00433_REV  (cytosol)
   Genes: Acsbg1 or Acsbg2 or Acsl1 or Acsl3 or Acsl4 or Acsl5 or Acsl6 or Meikin or Slc27a2

1234. (reversible) (No1) (MA-R00433_REVNo1)
   4.6296e-05 prot_Q99PU5 + pmet_MA-R00433_REV → (13Z,16Z)-docosadienoic acid + ATP + CoA  (cytosol)
   Genes: Acsbg1

1235. (reversible) (No2) (MA-R00433_REVNo2)
   4.6296e-05 prot_Q2XU92 + pmet_MA-R00433_REV → (13Z,16Z)-docosadienoic acid + ATP + CoA  (cytosol)
   Genes: Acsbg2

1236. (reversible) (No3) (MA-R00433_REVNo3)
   4.6296e-05 prot_P41216 + pmet_MA-R00433_REV → (13Z,16Z)-docosadienoic acid + ATP + CoA  (cytosol)
   Genes: Acsl1

1237. (reversible) (No4) (MA-R00433_REVNo4)
   4.6296e-05 prot_Q9CZW4 + pmet_MA-R00433_REV → (13Z,16Z)-docosadienoic acid + ATP + CoA  (cytosol)
   Genes: Acsl3

1238. (reversible) (No5) (MA-R00433_REVNo5)
   4.6296e-05 prot_Q9QUJ7 + pmet_MA-R00433_REV → (13Z,16Z)-docosadienoic acid + ATP + CoA  (cytosol)
   Genes: Acsl4

1239. (reversible) (No6) (MA-R00433_REVNo6)
   4.6296e-05 prot_Q8JZR0 + pmet_MA-R00433_REV → (13Z,16Z)-docosadienoic acid + ATP + CoA  (cytosol)
   Genes: Acsl5

1240. (reversible) (No7) (MA-R00433_REVNo7)
   4.6296e-05 prot_Q91WC3 + pmet_MA-R00433_REV → (13Z,16Z)-docosadienoic acid + ATP + CoA  (cytosol)
   Genes: Acsl6

1241. (reversible) (No8) (MA-R00433_REVNo8)
   4.6296e-05 prot_Q5F2C3 + pmet_MA-R00433_REV → (13Z,16Z)-docosadienoic acid + ATP + CoA  (cytosol)
   Genes: Meikin

1242. (reversible) (No9) (MA-R00433_REVNo9)
   4.6296e-05 prot_O35488 + pmet_MA-R00433_REV → (13Z,16Z)-docosadienoic acid + ATP + CoA  (cytosol)
   Genes: Slc27a2

1243. (No2) (MA-R00433No2)
   4.6296e-05 prot_Q2XU92 + pmet_MA-R00433 → (13Z,16Z)-docosadienoyl-CoA + AMP + PPi  (cytosol)
   Genes: Acsbg2

1244. (No3) (MA-R00433No3)
   4.6296e-05 prot_P41216 + pmet_MA-R00433 → (13Z,16Z)-docosadienoyl-CoA + AMP + PPi  (cytosol)
   Genes: Acsl1

1245. (No4) (MA-R00433No4)
   4.6296e-05 prot_Q9CZW4 + pmet_MA-R00433 → (13Z,16Z)-docosadienoyl-CoA + AMP + PPi  (cytosol)
   Genes: Acsl3

1246. (No5) (MA-R00433No5)
   4.6296e-05 prot_Q9QUJ7 + pmet_MA-R00433 → (13Z,16Z)-docosadienoyl-CoA + AMP + PPi  (cytosol)
   Genes: Acsl4

1247. (No6) (MA-R00433No6)
   4.6296e-05 prot_Q8JZR0 + pmet_MA-R00433 → (13Z,16Z)-docosadienoyl-CoA + AMP + PPi  (cytosol)
   Genes: Acsl5

1248. (No7) (MA-R00433No7)
   4.6296e-05 prot_Q91WC3 + pmet_MA-R00433 → (13Z,16Z)-docosadienoyl-CoA + AMP + PPi  (cytosol)
   Genes: Acsl6

1249. (No8) (MA-R00433No8)
   4.6296e-05 prot_Q5F2C3 + pmet_MA-R00433 → (13Z,16Z)-docosadienoyl-CoA + AMP + PPi  (cytosol)
   Genes: Meikin

1250. (No9) (MA-R00433No9)
   4.6296e-05 prot_O35488 + pmet_MA-R00433 → (13Z,16Z)-docosadienoyl-CoA + AMP + PPi  (cytosol)
   Genes: Slc27a2

1251. (arm) (arm_MA-R00437)
   10,13,16-docosatrienoyl-CoA + AMP + PPi → pmet_MA-R00437  (cytosol)
   Genes: Acsbg1 or Acsbg2 or Acsl1 or Acsl3 or Acsl4 or Acsl5 or Acsl6 or Meikin or Slc27a2

1252. (No1) (MA-R00437No1)
   4.6296e-05 prot_Q99PU5 + pmet_MA-R00437 → 10,13,16-docosatriynoic acid + ATP + CoA  (cytosol)
   Genes: Acsbg1

1253. (reversible) (arm) (arm_MA-R00437_REV)
   10,13,16-docosatriynoic acid + ATP + CoA → pmet_MA-R00437_REV  (cytosol)
   Genes: Acsbg1 or Acsbg2 or Acsl1 or Acsl3 or Acsl4 or Acsl5 or Acsl6 or Meikin or Slc27a2

1254. (reversible) (No1) (MA-R00437_REVNo1)
   4.6296e-05 prot_Q99PU5 + pmet_MA-R00437_REV → 10,13,16-docosatrienoyl-CoA + AMP + PPi  (cytosol)
   Genes: Acsbg1

1255. (reversible) (No2) (MA-R00437_REVNo2)
   4.6296e-05 prot_Q2XU92 + pmet_MA-R00437_REV → 10,13,16-docosatrienoyl-CoA + AMP + PPi  (cytosol)
   Genes: Acsbg2

1256. (reversible) (No3) (MA-R00437_REVNo3)
   4.6296e-05 prot_P41216 + pmet_MA-R00437_REV → 10,13,16-docosatrienoyl-CoA + AMP + PPi  (cytosol)
   Genes: Acsl1

1257. (reversible) (No4) (MA-R00437_REVNo4)
   4.6296e-05 prot_Q9CZW4 + pmet_MA-R00437_REV → 10,13,16-docosatrienoyl-CoA + AMP + PPi  (cytosol)
   Genes: Acsl3

1258. (reversible) (No5) (MA-R00437_REVNo5)
   4.6296e-05 prot_Q9QUJ7 + pmet_MA-R00437_REV → 10,13,16-docosatrienoyl-CoA + AMP + PPi  (cytosol)
   Genes: Acsl4

1259. (reversible) (No6) (MA-R00437_REVNo6)
   4.6296e-05 prot_Q8JZR0 + pmet_MA-R00437_REV → 10,13,16-docosatrienoyl-CoA + AMP + PPi  (cytosol)
   Genes: Acsl5

1260. (reversible) (No7) (MA-R00437_REVNo7)
   4.6296e-05 prot_Q91WC3 + pmet_MA-R00437_REV → 10,13,16-docosatrienoyl-CoA + AMP + PPi  (cytosol)
   Genes: Acsl6

1261. (reversible) (No8) (MA-R00437_REVNo8)
   4.6296e-05 prot_Q5F2C3 + pmet_MA-R00437_REV → 10,13,16-docosatrienoyl-CoA + AMP + PPi  (cytosol)
   Genes: Meikin

1262. (reversible) (No9) (MA-R00437_REVNo9)
   4.6296e-05 prot_O35488 + pmet_MA-R00437_REV → 10,13,16-docosatrienoyl-CoA + AMP + PPi  (cytosol)
   Genes: Slc27a2

1263. (No2) (MA-R00437No2)
   4.6296e-05 prot_Q2XU92 + pmet_MA-R00437 → 10,13,16-docosatriynoic acid + ATP + CoA  (cytosol)
   Genes: Acsbg2

1264. (No3) (MA-R00437No3)
   4.6296e-05 prot_P41216 + pmet_MA-R00437 → 10,13,16-docosatriynoic acid + ATP + CoA  (cytosol)
   Genes: Acsl1

1265. (No4) (MA-R00437No4)
   4.6296e-05 prot_Q9CZW4 + pmet_MA-R00437 → 10,13,16-docosatriynoic acid + ATP + CoA  (cytosol)
   Genes: Acsl3

1266. (No5) (MA-R00437No5)
   4.6296e-05 prot_Q9QUJ7 + pmet_MA-R00437 → 10,13,16-docosatriynoic acid + ATP + CoA  (cytosol)
   Genes: Acsl4

1267. (No6) (MA-R00437No6)
   4.6296e-05 prot_Q8JZR0 + pmet_MA-R00437 → 10,13,16-docosatriynoic acid + ATP + CoA  (cytosol)
   Genes: Acsl5

1268. (No7) (MA-R00437No7)
   4.6296e-05 prot_Q91WC3 + pmet_MA-R00437 → 10,13,16-docosatriynoic acid + ATP + CoA  (cytosol)
   Genes: Acsl6

1269. (No8) (MA-R00437No8)
   4.6296e-05 prot_Q5F2C3 + pmet_MA-R00437 → 10,13,16-docosatriynoic acid + ATP + CoA  (cytosol)
   Genes: Meikin

1270. (No9) (MA-R00437No9)
   4.6296e-05 prot_O35488 + pmet_MA-R00437 → 10,13,16-docosatriynoic acid + ATP + CoA  (cytosol)
   Genes: Slc27a2